Pathway: Nucleotide metabolism - Francisella philomiragia subsp. philomiragia ATCC 25015 O#319L
KEGG pathway fpt01232
Organism: Francisella philomiragia subsp. philomiragia ATCC 25015 O#319L (Prokaryotes > Bacteria > other Gammaproteobacteria > Francisella)
Derived from the reference map by orthology, which does not show that the pathway is active here.
Class: Pathway map

Deoxyribonucleotide biosynthesis, ADP/GDP/CDP/UDP => dATP/dGTP/dCTP/dUTP (module M00053, complete in this genome)
1) ADP => dADP. dADP + Thioredoxin disulfide + H2O <=> Thioredoxin + ADP (R02017, EC 1.17.4.1). Catalysed by ribonucleoside-diphosphate reductase alpha chain: BZ13_372; ribonucleoside-diphosphate reductase beta chain: BZ13_374.
2) dADP <=> dATP. ATP + dADP <=> ADP + dATP (R01137, EC 2.7.4.6). Catalysed by nucleoside-diphosphate kinase: BZ13_1479.
3) New starting compound: GDP => dGDP. dGDP + Thioredoxin disulfide + H2O <=> GDP + Thioredoxin (R02019, EC 1.17.4.1). Catalysed by ribonucleoside-diphosphate reductase alpha chain: BZ13_372; ribonucleoside-diphosphate reductase beta chain: BZ13_374.
4) dGDP <=> dGTP. ATP + dGDP <=> ADP + dGTP (R01857, EC 2.7.4.6). Catalysed by nucleoside-diphosphate kinase: BZ13_1479.
5) New starting compound: CDP => dCDP. dCDP + Thioredoxin disulfide + H2O <=> Thioredoxin + CDP (R02024, EC 1.17.4.1). Catalysed by ribonucleoside-diphosphate reductase alpha chain: BZ13_372; ribonucleoside-diphosphate reductase beta chain: BZ13_374.
6) dCDP <=> dCTP. ATP + dCDP <=> ADP + dCTP (R02326, EC 2.7.4.6). Catalysed by nucleoside-diphosphate kinase: BZ13_1479.
7) New starting compound: UDP <=> dUDP. dUDP + Thioredoxin disulfide + H2O <=> Thioredoxin + UDP (R02018, EC 1.17.4.1). Catalysed by ribonucleoside-diphosphate reductase alpha chain: BZ13_372; ribonucleoside-diphosphate reductase beta chain: BZ13_374.
8) dUDP <=> dUTP. ATP + dUDP <=> ADP + dUTP (R02331, EC 2.7.4.6). Catalysed by nucleoside-diphosphate kinase: BZ13_1479.

Pyrimidine deoxyribonucleotide biosynthesis, UDP => dTTP (module M00938, complete in this genome)
1) UDP <=> dUDP. Reaction R02018 (BZ13_372, BZ13_374), as in step 7 of module M00053.
2) dUDP <=> dUTP. Reaction R02331 (BZ13_1479), as in step 8 of module M00053.
3) dUTP => dUMP. dUTP + H2O <=> dUMP + Diphosphate (R02100, EC 3.6.1.23). Catalysed by dUTP diphosphatase: dut (BZ13_1433).
4) dUMP => dTMP. dUMP + 5,10-Methylenetetrahydrofolate <=> Dihydrofolate + dTMP (R02101, EC 2.1.1.45). Catalysed by thymidylate synthase: thyA (BZ13_553).
5) dTMP => dTDP. ATP + dTMP <=> ADP + dTDP (R02094, EC 2.7.4.9). Catalysed by dTMP kinase: tmk (BZ13_1017).
6) dTDP <=> dTTP. ATP + dTDP <=> ADP + dTTP (R02093, EC 2.7.4.6). Catalysed by nucleoside-diphosphate kinase: BZ13_1479.

Guanine ribonucleotide biosynthesis, IMP => GDP,GTP (module M00050, complete in this genome)
1) IMP => Xanthosine 5'-phosphate. IMP + NAD+ + H2O <=> Xanthosine 5'-phosphate + NADH + H+ (R01130, EC 1.1.1.205). Catalysed by IMP dehydrogenase: guaB (BZ13_1915).
2) Xanthosine 5'-phosphate => GMP. ATP + Xanthosine 5'-phosphate + Ammonia <=> AMP + Diphosphate + GMP (R01230, EC 6.3.5.2). Catalysed by GMP synthase (glutamine-hydrolysing): guaA (BZ13_277). Alternatively: ATP + Xanthosine 5'-phosphate + L-Glutamine + H2O <=> AMP + Diphosphate + GMP + L-Glutamate (R01231, EC 6.3.5.2). Catalysed by GMP synthase (glutamine-hydrolysing): guaA.
3) GMP <=> GDP. ATP + GMP <=> ADP + GDP (R00332, EC 2.7.4.8). Catalysed by guanylate kinase: gmk (BZ13_152).
4) GDP <=> GTP. ATP + GDP <=> ADP + GTP (R00330, EC 2.7.4.6). Catalysed by nucleoside-diphosphate kinase: BZ13_1479.

Pyrimidine ribonucleotide biosynthesis, UMP => UDP/UTP,CDP/CTP (module M00052, complete in this genome)
1) UMP <=> UDP. ATP + UMP <=> ADP + UDP (R00158, EC 2.7.4.22). Catalysed by uridylate kinase: pyrH (BZ13_1429).
2) UDP <=> UTP. ATP + UDP <=> ADP + UTP (R00156, EC 2.7.4.6). Catalysed by nucleoside-diphosphate kinase: BZ13_1479.
3) UTP => CTP. ATP + UTP + Ammonia <=> ADP + Orthophosphate + CTP (R00571, EC 6.3.4.2). Catalysed by CTP synthase: pyrG (BZ13_1478). Alternatively: ATP + UTP + L-Glutamine + H2O <=> ADP + Orthophosphate + CTP + L-Glutamate (R00573, EC 6.3.4.2). Catalysed by CTP synthase: pyrG.
4) CTP <=> CDP. ATP + CDP <=> ADP + CTP (R00570, EC 2.7.4.6). Catalysed by nucleoside-diphosphate kinase: BZ13_1479.

Adenine ribonucleotide biosynthesis, IMP => ADP,ATP (module M00049, complete in this genome)
1) IMP => N6-(1,2-Dicarboxyethyl)-AMP. GTP + IMP + L-Aspartate <=> GDP + Orthophosphate + N6-(1,2-Dicarboxyethyl)-AMP (R01135, EC 6.3.4.4). Catalysed by adenylosuccinate synthase: purA (BZ13_1379).
2) N6-(1,2-Dicarboxyethyl)-AMP => AMP. N6-(1,2-Dicarboxyethyl)-AMP <=> Fumarate + AMP (R01083, EC 4.3.2.2). Catalysed by adenylosuccinate lyase: purB (BZ13_1121).
3) AMP <=> ADP. ATP + AMP <=> 2 ADP (R00127, EC 2.7.4.3). Catalysed by adenylate kinase: BZ13_95.
4) ADP <=> ATP. ATP + NDP <=> ADP + Nucleoside triphosphate (R00331, EC 2.7.4.6). Catalysed by nucleoside-diphosphate kinase: BZ13_1479.

Guanine ribonucleotide degradation, GMP => Urate (module M00959, partly present)
1) GMP => Guanosine. Reaction R01227. No gene is listed for this step.
2) Guanosine <=> Guanine. Guanosine + Orthophosphate <=> Guanine + alpha-D-Ribose 1-phosphate (R02147, EC 2.4.2.1). Catalysed by purine-nucleoside phosphorylase: deoD (BZ13_1923); purine-nucleoside/S-methyl-5'-thioadenosine phosphorylase / adenosine deaminase: BZ13_70.
3) Guanine => Xanthine. Guanine + H2O <=> Xanthine + Ammonia (R01676, EC 3.5.4.3). Catalysed by guanine deaminase: guaD (BZ13_711).
4) Xanthine => Urate. Reaction R02103 or R02107. No gene is listed for this step.

Further reactions
  Adenosine => Inosine. Adenosine + H2O <=> Inosine + Ammonia (R01560, EC 3.5.4.4). Catalysed by purine-nucleoside/S-methyl-5'-thioadenosine phosphorylase / adenosine deaminase: BZ13_70.
  Inosine <=> Hypoxanthine. Inosine + Orthophosphate <=> Hypoxanthine + alpha-D-Ribose 1-phosphate (R01863, EC 2.4.2.1). Catalysed by purine-nucleoside phosphorylase: deoD; purine-nucleoside/S-methyl-5'-thioadenosine phosphorylase / adenosine deaminase: BZ13_70.
  Adenine <=> AMP. AMP + Diphosphate <=> Adenine + 5-Phospho-alpha-D-ribose 1-diphosphate (R00190, EC 2.4.2.7). Catalysed by adenine phosphoribosyltransferase: apt (BZ13_1054).
  Adenine => Hypoxanthine. Adenine + H2O <=> Hypoxanthine + Ammonia (R01244, EC 3.5.4.2). Catalysed by adenine deaminase: add (BZ13_1879).
  Hypoxanthine => IMP. IMP + Diphosphate <=> Hypoxanthine + 5-Phospho-alpha-D-ribose 1-diphosphate (R01132, EC 2.4.2.8). Catalysed by hypoxanthine phosphoribosyltransferase: hpt (BZ13_1380).
  dGTP => Deoxyguanosine. dGTP + H2O <=> Deoxyguanosine + Triphosphate (R01856, EC 3.1.5.1). Catalysed by dGTPase: dgt (BZ13_1869).
  Deoxyguanosine <=> Guanine. Deoxyguanosine + Orthophosphate <=> Guanine + 2-Deoxy-D-ribose 1-phosphate (R01969, EC 2.4.2.1). Catalysed by purine-nucleoside phosphorylase: deoD.
  Guanine => GMP. GMP + Diphosphate <=> Guanine + 5-Phospho-alpha-D-ribose 1-diphosphate (R01229, EC 2.4.2.8). Catalysed by hypoxanthine phosphoribosyltransferase: hpt.
  dGMP <=> dGDP. ATP + dGMP <=> ADP + dGDP (R02090, EC 2.7.4.8). Catalysed by guanylate kinase: gmk.
  Uracil => UMP. UMP + Diphosphate <=> Uracil + 5-Phospho-alpha-D-ribose 1-diphosphate (R00966, EC 2.4.2.9). Catalysed by uracil phosphoribosyltransferase: upp (BZ13_1862).
  Uridine => UMP. ATP + Uridine <=> ADP + UMP (R00964, EC 2.7.1.48). Catalysed by uridine kinase: udk (BZ13_1846).
  Uridine => UMP. GTP + Uridine <=> GDP + UMP (R00968, EC 2.7.1.48). Catalysed by uridine kinase: udk.
  Uridine <=> Uracil. Uridine + Orthophosphate <=> Uracil + alpha-D-Ribose 1-phosphate (R01876, EC 2.4.2.3). Catalysed by uridine phosphorylase: BZ13_1906.
  Cytidine => CMP. ATP + Cytidine <=> ADP + CMP (R00513, EC 2.7.1.48). Catalysed by uridine kinase: udk.
  CMP <=> CDP. ATP + CMP <=> ADP + CDP (R00512, EC 2.7.4.25). Catalysed by CMP/dCMP kinase: cmk (BZ13_157).
  Cytidine => CMP. GTP + Cytidine <=> GDP + CMP (R00517, EC 2.7.1.48). Catalysed by uridine kinase: udk.
  Cytidine => Uridine. Cytidine + H2O <=> Uridine + Ammonia (R01878, EC 3.5.4.5). Catalysed by cytidine deaminase: cdd (BZ13_1905).
  dUMP => dUDP. ATP + dUMP <=> ADP + dUDP (R02098, EC 2.7.4.9). Catalysed by dTMP kinase: tmk.
  Deoxyuridine => dUMP. ATP + Deoxyuridine <=> ADP + dUMP (R02099, EC 2.7.1.21). Catalysed by thymidine kinase: BZ13_84.
  dCMP <=> dCDP. ATP + dCMP <=> ADP + dCDP (R01665, EC 2.7.4.25). Catalysed by CMP/dCMP kinase: cmk.
  Deoxycytidine => Deoxyuridine. Deoxycytidine + H2O <=> Deoxyuridine + Ammonia (R02485, EC 3.5.4.5). Catalysed by cytidine deaminase: cdd.
  dCTP => dUTP. dCTP + H2O <=> dUTP + Ammonia (R02325, EC 3.5.4.13). Catalysed by dCTP deaminase: dcd (BZ13_241).
  Thymidine => dTMP. ATP + Thymidine <=> ADP + dTMP (R01567, EC 2.7.1.21). Catalysed by thymidine kinase: BZ13_84.
  Adenosine <=> Adenine. Adenosine + Orthophosphate <=> Adenine + alpha-D-Ribose 1-phosphate (R01561, EC 2.4.2.1). Catalysed by purine-nucleoside phosphorylase: deoD; purine-nucleoside/S-methyl-5'-thioadenosine phosphorylase / adenosine deaminase: BZ13_70.
  Xanthine => Xanthosine 5'-phosphate. Xanthosine 5'-phosphate + Diphosphate <=> Xanthine + 5-Phospho-alpha-D-ribose 1-diphosphate (R02142, EC 2.4.2.8). Catalysed by hypoxanthine phosphoribosyltransferase: hpt.
  Xanthosine <=> Xanthine. Xanthosine + Orthophosphate <=> Xanthine + alpha-D-Ribose 1-phosphate (R02297, EC 2.4.2.1). Catalysed by purine-nucleoside phosphorylase: deoD.
  XTP => Xanthosine 5'-phosphate. XTP + H2O <=> Xanthosine 5'-phosphate + Diphosphate (R02720, EC 3.6.1.66). Catalysed by XTP/dITP diphosphohydrolase: rdgB (BZ13_798).
  dIDP <=> dITP. ATP + dIDP <=> ADP + dITP (R03530, EC 2.7.4.6). Catalysed by nucleoside-diphosphate kinase: BZ13_1479.
  dITP => 2'-Deoxyinosine 5'-phosphate. dITP + H2O <=> 2'-Deoxyinosine 5'-phosphate + Diphosphate (R03531, EC 3.6.1.66). Catalysed by XTP/dITP diphosphohydrolase: rdgB.
  Deoxyinosine <=> Hypoxanthine. Deoxyinosine + Orthophosphate <=> Hypoxanthine + 2-Deoxy-D-ribose 1-phosphate (R02748, EC 2.4.2.1). Catalysed by purine-nucleoside phosphorylase: deoD.
  IDP <=> ITP. ATP + IDP <=> ADP + ITP (R00722, EC 2.7.4.6). Catalysed by nucleoside-diphosphate kinase: BZ13_1479.
  dAMP <=> dADP. ATP + dAMP <=> ADP + dADP (R01547, EC 2.7.4.3). Catalysed by adenylate kinase: BZ13_95.
  Deoxyadenosine <=> Adenine. Deoxyadenosine + Orthophosphate <=> Adenine + 2-Deoxy-D-ribose 1-phosphate (R02557, EC 2.4.2.1). Catalysed by purine-nucleoside phosphorylase: deoD.

Modules complete in this genome
  Adenine ribonucleotide biosynthesis, IMP => ADP,ATP (M00049)
  Guanine ribonucleotide biosynthesis, IMP => GDP,GTP (M00050)
  Pyrimidine ribonucleotide biosynthesis, UMP => UDP/UTP,CDP/CTP (M00052)
  Deoxyribonucleotide biosynthesis, ADP/GDP/CDP/UDP => dATP/dGTP/dCTP/dUTP (M00053)
  Pyrimidine deoxyribonucleotide biosynthesis, UDP => dTTP (M00938)
